A KEGG organism pathway
Organism: Mycobacterium tuberculosis variant bovis AF2122/97 (Prokaryotes > Bacteria > Actinomycetota > Mycobacterium)
Projected from a reference pathway through KEGG orthologs, so not all of it need apply to this organism.

## Reaction sequence 1
1. beta-D-Glucose 6-phosphate => D-Glucono-1,5-lactone 6-phosphate. beta-D-Glucose 6-phosphate + NADP+ <=> D-Glucono-1,5-lactone 6-phosphate + NADPH + H+ (R02736, EC 1.1.1.363, 1.1.1.49). Catalysed by glucose-6-phosphate 1-dehydrogenase: zwf1 (BQ2027_MB1152), zwf2 (BQ2027_MB1482C). Alternatively: beta-D-Glucose 6-phosphate + NAD+ <=> D-Glucono-1,5-lactone 6-phosphate + NADH + H+ (R10907, EC 1.1.1.363). Catalysed by glucose-6-phosphate 1-dehydrogenase: zwf1, zwf2.
2. D-Glucono-1,5-lactone 6-phosphate => 6-Phospho-D-gluconate. D-Glucono-1,5-lactone 6-phosphate + H2O <=> 6-Phospho-D-gluconate (R02035, EC 3.1.1.31). Catalysed by 6-phosphogluconolactonase: devB (BQ2027_MB1480C).
3. 6-Phospho-D-gluconate => D-Ribulose 5-phosphate. 6-Phospho-D-gluconate + NADP+ <=> D-Ribulose 5-phosphate + CO2 + NADPH + H+ (R01528, EC 1.1.1.44). Catalysed by 6-phosphogluconate dehydrogenase: gnd1 (BQ2027_MB1875C), gnd2 (BQ2027_MB1153). Alternatively: 6-Phospho-D-gluconate + NAD+ <=> D-Ribulose 5-phosphate + CO2 + NADH + H+ (R10221, EC 1.1.1.343). Catalysed by 6-phosphogluconate dehydrogenase: gnd1, gnd2.
4. D-Ribulose 5-phosphate <=> D-Xylulose 5-phosphate (R01529, EC 5.1.3.1). Catalysed by ribulose-phosphate 3-epimerase: rpe (BQ2027_MB1443).
5. From the product of step 3: D-Ribulose 5-phosphate <=> D-Ribose 5-phosphate. D-Ribose 5-phosphate <=> D-Ribulose 5-phosphate (R01056, EC 5.3.1.6). Catalysed by ribose 5-phosphate isomerase B: rpib (BQ2027_MB2492C).
6. D-Ribose 5-phosphate + D-Xylulose 5-phosphate <=> Sedoheptulose 7-phosphate + D-Glyceraldehyde 3-phosphate. Sedoheptulose 7-phosphate + D-Glyceraldehyde 3-phosphate <=> D-Ribose 5-phosphate + D-Xylulose 5-phosphate (R01641, EC 2.2.1.1). Catalysed by transketolase: tkt (BQ2027_MB1484C).
7. Sedoheptulose 7-phosphate + D-Glyceraldehyde 3-phosphate <=> D-Erythrose 4-phosphate + D-Fructose 6-phosphate (R08575, EC 2.2.1.2). Catalysed by transaldolase: tal (BQ2027_MB1483C).
8. D-Erythrose 4-phosphate + D-Xylulose 5-phosphate <=> D-Fructose 6-phosphate + D-Glyceraldehyde 3-phosphate. D-Fructose 6-phosphate + D-Glyceraldehyde 3-phosphate <=> D-Erythrose 4-phosphate + D-Xylulose 5-phosphate (R01067, EC 2.2.1.1). Catalysed by transketolase: tkt.
9. D-Fructose 6-phosphate <=> alpha-D-Glucose 6-phosphate. alpha-D-Glucose 6-phosphate <=> D-Fructose 6-phosphate (R13199, EC 5.3.1.9). Catalysed by glucose-6-phosphate isomerase: pgi (BQ2027_MB0971C).
10. alpha-D-Glucose 6-phosphate <=> beta-D-Glucose 6-phosphate (R02739, EC 5.3.1.9). Catalysed by glucose-6-phosphate isomerase: pgi.

## Reaction sequence 2 (genes listed for only part of it)
1. D-Ribulose 5-phosphate + Formaldehyde <=> D-arabino-Hex-3-ulose 6-phosphate. Reaction R05338. No gene is listed for this step.
2. D-arabino-Hex-3-ulose 6-phosphate <=> D-Fructose 6-phosphate. Reaction R05339. No gene is listed for this step.
3. D-Fructose 6-phosphate => D-Fructose 1,6-bisphosphate. ATP + D-Fructose 6-phosphate <=> ADP + D-Fructose 1,6-bisphosphate (R00756, EC 2.7.1.11). Catalysed by 6-phosphofructokinase 2: pfkB (BQ2027_MB2054C); ATP-dependent phosphofructokinase / diphosphate-dependent phosphofructokinase: pfkA (BQ2027_MB3035C).
4. D-Fructose 1,6-bisphosphate <=> D-Glyceraldehyde 3-phosphate. D-Fructose 1,6-bisphosphate <=> Glycerone phosphate + D-Glyceraldehyde 3-phosphate (R01068, EC 4.1.2.13). Catalysed by fructose-bisphosphate aldolase, class II: fba (BQ2027_MB0370C).

## Further reactions
* D-Ribose 5-phosphate <=> 5-Phospho-alpha-D-ribose 1-diphosphate. ATP + D-Ribose 5-phosphate <=> AMP + 5-Phospho-alpha-D-ribose 1-diphosphate (R01049, EC 2.7.6.1). Catalysed by ribose-phosphate pyrophosphokinase: prsA (BQ2027_MB1045C).
* D-Fructose 6-phosphate <=> D-Fructose 1,6-bisphosphate. Diphosphate + D-Fructose 6-phosphate <=> Orthophosphate + D-Fructose 1,6-bisphosphate (R00764, EC 2.7.1.90). Catalysed by ATP-dependent phosphofructokinase / diphosphate-dependent phosphofructokinase: pfkA.
* D-Fructose 1,6-bisphosphate => D-Fructose 6-phosphate. D-Fructose 1,6-bisphosphate + H2O <=> D-Fructose 6-phosphate + Orthophosphate (R00762, EC 3.1.3.11). Catalysed by fructose-1,6-bisphosphatase II: glpx (BQ2027_MB1129C).
* alpha-D-Glucose 6-phosphate <=> beta-D-Fructose 6-phosphate (R02740, EC 5.3.1.9). Catalysed by glucose-6-phosphate isomerase: pgi.
* D-Ribose <=> D-Ribose 5-phosphate. ATP + D-Ribose <=> ADP + D-Ribose 5-phosphate (R01051, EC 2.7.1.15). Catalysed by ribokinase: rbsK (BQ2027_MB2462).
* alpha-D-Ribose 1-phosphate <=> D-Ribose 5-phosphate (R01057, EC 5.4.2.2). Catalysed by phosphoglucomutase: pgmA (BQ2027_MB3095C).
* 2-Deoxy-D-ribose 5-phosphate <=> D-Glyceraldehyde 3-phosphate. 2-Deoxy-D-ribose 5-phosphate <=> D-Glyceraldehyde 3-phosphate + Acetaldehyde (R01066, EC 4.1.2.4). Catalysed by deoxyribose-phosphate aldolase: deoC (BQ2027_MB0488).
* Deoxyribose <=> 2-Deoxy-D-ribose 5-phosphate. 2-Deoxy-D-ribose 5-phosphate + ADP <=> Deoxyribose + ATP (R02750, EC 2.7.1.15). Catalysed by ribokinase: rbsK.

The pathway described above: Pentose phosphate pathway - Mycobacterium tuberculosis variant bovis AF2122/97
KEGG pathway mbo00030
Class: Metabolism > Carbohydrate metabolism

The pentose phosphate pathway is a process of glucose turnover that produces NADPH as reducing equivalents and pentoses as essential parts of nucleotides. There are two different phases in the pathway. One is irreversible oxidative phase in which glucose-6P is converted to ribulose-5P by oxidative decarboxylation, and NADPH is generated. The other is reversible non-oxidative phase in which phosphorylated sugars are interconverted to generate xylulose-5P, ribulose-5P, and ribose-5P. Phosphoribosyl pyrophosphate (PRPP) formed from ribose-5P is an activated compound used in the biosynthesis of histidine and purine/pyrimidine nucleotides. This pathway map also shows the Entner-Doudoroff pathway where 6-P-gluconate is dehydrated and then cleaved into pyruvate and glyceraldehyde-3P.

## Modules complete in this genome
* Pentose phosphate pathway (Pentose phosphate cycle) (M00004)
* PRPP biosynthesis, ribose-5P => PRPP (M00005)
* Pentose phosphate pathway, oxidative phase, glucose-6P => ribulose-5P (M00006)
* Pentose phosphate pathway, non-oxidative phase, fructose-6P => ribose-5P (M00007)
